SRR22360825_bin.2 (ParkinsonLab/Chicken_microbiome): acetylene degradation
Organism: an organism or community that the file does not name
18 reactions and 2 genes.

- ATP + Acetate <=> ADP + Acetylphosphate in the cytosol. ATP:acetate phosphotransferase (EC 2.7.2.1), encoded by k141_48893_217_1455.
- NAD + Ethanol <=> H+ + NADH + Acetaldehyde in the cytosol. Ethanol:NAD+ oxidoreductase (EC 1.1.1.1), encoded by k141_117097_522_1652.
- NAD + Glycerol <=> H+ + NADH + D-Glyceraldehyde in the cytosol. Glycerol:NAD+ oxidoreductase (EC 1.1.1.1), encoded by k141_117097_522_1652.
- NAD + Retinol <=> H+ + NADH + Retinal in the cytosol. Retinol:NAD+ oxidoreductase (EC 1.1.1.1), encoded by k141_117097_522_1652.
- H+ + NADH + Propanal <=> NAD + Optal in the cytosol. Propane-1,3-diol:NAD+ 1-oxidoreductase (EC 1.1.1.202), encoded by k141_117097_522_1652.
- NAD + 2-phenylethanol <=> H+ + NADH + alpha-Tolualdehyde in the cytosol. Phenylethylalcohol:NAD+ oxidoreductase (EC 1.1.1.1), encoded by k141_117097_522_1652.
- NAD + Tyrosol <=> H+ + NADH + 4-Hydroxyphenylacetaldehyde in the cytosol. 4-Hydroxyphenylethanol:NAD+ oxidoreductase (EC 1.1.1.1), encoded by k141_117097_522_1652.
- NAD + 5beta-Cholestane-3alpha,7alpha,26-triol <=> H+ + NADH + 3alpha,7alpha-Dihydroxy-5beta-cholestan-26-al in the cytosol. rxn03282 (EC 1.1.1.1), encoded by k141_117097_522_1652.
- NAD + 3,4-Dihydroxyphenylethyleneglycol <=> H+ + NADH + 3,4-Dihydroxymandelaldehyde in the cytosol. 3,4-Dihydroxyphenylethyleneglycol:NAD+ oxidoreductase (EC 1.1.1.1), encoded by k141_117097_522_1652.
- NAD + Isoamyl alcohol <=> H+ + NADH + 3-Methylbutanal in the cytosol. 3-Methylbutanol:NAD(P) oxidoreductase (EC 1.1.1.1), encoded by k141_117097_522_1652.
- NAD + 1-Naphthalenemethanol <=> H+ + NADH + 1-Naphthaldehyde in the cytosol. 1-hydroxymethylnaphthalene:NAD+ oxidoreductase (EC 1.1.1.1), encoded by k141_117097_522_1652.
- NAD + (2-Naphthyl)methanol <=> H+ + NADH + 2-Naphthaldehyde in the cytosol. (2-naphthyl)methanol:NAD+ oxidoreductase (EC 1.1.1.1), encoded by k141_117097_522_1652.
- H+ + NADH + Chloral hydrate => H2O + NAD + Trichloroethanol in the cytosol. Trichloroethanol:NAD+ oxidoreductase (EC 1.1.1.1), encoded by k141_117097_522_1652.
- H+ + NADH + Aldophosphamide <=> NAD + Alcophosphamide in the cytosol. alcophosphamide:NAD+ oxidoreductase (EC 1.1.1.1), encoded by k141_117097_522_1652.
- NAD + 2-Phenyl-1,3-propanediol monocarbamate <=> H+ + NADH + 3-Carbamoyl-2-phenylpropionaldehyde in the cytosol. 2-phenyl-1,3-propanediol monocarbamate:NAD+ oxidoreductase (EC 1.1.1.1), encoded by k141_117097_522_1652.
- NAD + 4-Hydroxy-5-phenyltetrahydro-1,3-oxazin-2-one <=> H+ + NADH + 5-Phenyl-1,3-oxazinane-2,4-dione in the cytosol. 4-hydroxy-5-phenyltetrahydro-1,3-oxazin-2-one:NAD+ oxidoreductase (EC 1.1.1.1), encoded by k141_117097_522_1652.
- NAD + trans-3-Chloro-2-propene-1-ol <=> H+ + NADH + 3-Chloroallyl aldehyde in the cytosol. trans-3-Chloro-2-propene-1-ol:NAD+ oxidoreductase (EC 1.1.1.1), encoded by k141_117097_522_1652.
- NAD + cis-3-Chloro-2-propene-1-ol <=> H+ + NADH + cis-3-Chloroallyl aldehyde in the cytosol. cis-3-Chloro-2-propene-1-ol:NAD+ oxidoreductase (EC 1.1.1.1), encoded by k141_117097_522_1652.

Genes: k141_48893_217_1455, k141_117097_522_1652